# Integrated stress response (ISR) signaling pathway - Pseudomonas sp. 31-12
KEGG pathway pssz04156
Organism: Pseudomonas sp. 31-12 (Prokaryotes > Bacteria > other Gammaproteobacteria > Pseudomonas)
Genes are placed on KEGG's reference pathway by orthology. The organism may not use every step.
Only part of this genome's gene assignments is listed here.
Class: Cellular Processes > Cell growth and death

Genes
  groL (DJ564_26035): chaperonin GroEL [K04077; EC 5.6.1.7]
